KBase model GCF_001483845.1: Reactions with no subsystem (part 2 of 2)
Organism: Campylobacter coli
190 reactions and 155 genes.

90. 13-methyl-tetra-decanoyl-ACP:malonyl-[acyl-carrier-protein] C-acyltransferase (decarboxylating) (rxn05404_c0), EC 2.3.1.0
   Malonyl-acyl-carrierprotein- + 13-methyl-tetra-decanoyl-ACP => CO2 + ACP + 15-methyl-3-oxo-hexa-decanoyl-ACP  (cytosol)
   Genes: ATE51_RS08785 and ATE51_RS08225 and ATE51_RS02390

91. 15-methyl-3-oxo-hexa-decanoyl-ACP:NADP+ oxidoreductase (rxn05405_c0), EC 1.1.1.0
   NADPH + H+ + 15-methyl-3-oxo-hexa-decanoyl-ACP <=> NADP + 15-methyl-3-hydroxy-hexa-decanoyl-ACP  (cytosol)
   Genes: ATE51_RS05050 and ATE51_RS08245

92. 15-methyl-3-hydroxy-hexa-decanoyl-ACP hydro-lyase (rxn05406_c0), EC 4.2.1.0
   15-methyl-3-hydroxy-hexa-decanoyl-ACP => H2O + 15-methyl-trans-hexa-dec-2-enoyl-ACP  (cytosol)

93. 15-methyl-trans-hexa-dec-2-enoyl-ACP:NAD+ oxidoreductase (A-specific) (rxn05444_c0), EC 1.3.1.0
   NADH + H+ + 15-methyl-trans-hexa-dec-2-enoyl-ACP => NAD + 15-methyl-hexa-decanoyl-ACP  (cytosol)
   Genes: ATE51_RS01905

94. 4-methyl-3-oxo-pentanoyl-ACP:NADP+ oxidoreductase (rxn05410_c0), EC 1.1.1.0
   NADPH + H+ + 4-methyl-3-oxo-pentanoyl-ACP <=> NADP + 4-methyl-3-hydroxy-pentanoyl-ACP  (cytosol)
   Genes: ATE51_RS05050 and ATE51_RS08245

95. 4-methyl-3-oxo-hexanoyl-ACP:NADP+ oxidoreductase (rxn05360_c0), EC 1.1.1.0
   NADPH + H+ + 4-methyl-3-oxo-hexanoyl-ACP <=> NADP + 4-methyl-3-hydroxy-hexanoyl-ACP  (cytosol)
   Genes: ATE51_RS05050 and ATE51_RS08245

96. 4-methyl-3-hydroxy-hexanoyl-ACP hydro-lyase (rxn05361_c0), EC 4.2.1.0
   4-methyl-3-hydroxy-hexanoyl-ACP => H2O + 4-methyl-trans-hex-2-enoyl-ACP  (cytosol)

97. 4-methyl-trans-hex-2-enoyl-ACP:NAD+ oxidoreductase (A-specific) (rxn05433_c0), EC 1.3.1.0
   NADH + H+ + 4-methyl-trans-hex-2-enoyl-ACP => NAD + 4-methyl-hexanoyl-ACP  (cytosol)
   Genes: ATE51_RS01905

98. 4-methyl-hexanoyl-ACP:malonyl-[acyl-carrier-protein] C-acyltransferase (decarboxylating) (rxn05363_c0), EC 2.3.1.0
   Malonyl-acyl-carrierprotein- + 4-methyl-hexanoyl-ACP => CO2 + ACP + 6-methyl-3-oxo-octanoyl-ACP  (cytosol)
   Genes: ATE51_RS08785 and ATE51_RS08225 and ATE51_RS02390

99. 6-methyl-3-oxo-octanoyl-ACP:NADP+ oxidoreductase (rxn05364_c0), EC 1.1.1.0
   NADPH + H+ + 6-methyl-3-oxo-octanoyl-ACP <=> NADP + 6-methyl-3-hydroxy-octanoyl-ACP  (cytosol)
   Genes: ATE51_RS05050 and ATE51_RS08245

100. 6-methyl-3-hydroxy-octanoyl-ACP hydro-lyase (rxn05365_c0), EC 4.2.1.0
   6-methyl-3-hydroxy-octanoyl-ACP => H2O + 6-methyl-trans-oct-2-enoyl-ACP  (cytosol)

101. 6-methyl-trans-oct-2-enoyl-ACP:NAD+ oxidoreductase (A-specific) (rxn05434_c0), EC 1.3.1.0
   NADH + H+ + 6-methyl-trans-oct-2-enoyl-ACP => NAD + 6-methyl-octanoyl-ACP  (cytosol)
   Genes: ATE51_RS01905

102. 6-methyl-octanoyl-ACP:malonyl-[acyl-carrier-protein] C-acyltransferase (decarboxylating) (rxn05367_c0), EC 2.3.1.0
   Malonyl-acyl-carrierprotein- + 6-methyl-octanoyl-ACP => CO2 + ACP + 8-methyl-3-oxo-decanoyl-ACP  (cytosol)
   Genes: ATE51_RS08785 and ATE51_RS08225 and ATE51_RS02390

103. 8-methyl-3-oxo-decanoyl-ACP:NADP+ oxidoreductase (rxn05368_c0), EC 1.1.1.0
   NADPH + H+ + 8-methyl-3-oxo-decanoyl-ACP <=> NADP + 8-methyl-3-hydroxy-decanoyl-ACP  (cytosol)
   Genes: ATE51_RS05050 and ATE51_RS08245

104. 8-methyl-3-hydroxy-decanoyl-ACP hydro-lyase (rxn05369_c0), EC 4.2.1.0
   8-methyl-3-hydroxy-decanoyl-ACP => H2O + 8-methyl-trans-dec-2-enoyl-ACP  (cytosol)

105. 8-methyl-trans-dec-2-enoyl-ACP:NAD+ oxidoreductase (A-specific) (rxn05435_c0), EC 1.3.1.0
   NADH + H+ + 8-methyl-trans-dec-2-enoyl-ACP => NAD + 8-methyl-decanoyl-ACP  (cytosol)
   Genes: ATE51_RS01905

106. 8-methyl-decanoyl-ACP:malonyl-[acyl-carrier-protein] C-acyltransferase (decarboxylating) (rxn05371_c0), EC 2.3.1.0
   Malonyl-acyl-carrierprotein- + 8-methyl-decanoyl-ACP => CO2 + ACP + 10-methyl-3-oxo-dodecanoyl-ACP  (cytosol)
   Genes: ATE51_RS08785 and ATE51_RS08225 and ATE51_RS02390

107. 10-methyl-3-oxo-dodecanoyl-ACP:NADP+ oxidoreductase (rxn05372_c0), EC 1.1.1.0
   NADPH + H+ + 10-methyl-3-oxo-dodecanoyl-ACP <=> NADP + 10-methyl-3-hydroxy-dodecanoyl-ACP  (cytosol)
   Genes: ATE51_RS05050 and ATE51_RS08245

108. 10-methyl-3-hydroxy-dodecanoyl-ACP hydro-lyase (rxn05373_c0), EC 4.2.1.0
   10-methyl-3-hydroxy-dodecanoyl-ACP => H2O + 10-methyl-trans-dodec-2-enoyl-ACP  (cytosol)

109. 10-methyl-trans-dodec-2-enoyl-ACP:NAD+ oxidoreductase (A-specific) (rxn05436_c0), EC 1.3.1.0
   NADH + H+ + 10-methyl-trans-dodec-2-enoyl-ACP => NAD + 10-methyl-dodecanoyl-ACP  (cytosol)
   Genes: ATE51_RS01905

110. 10-methyl-dodecanoyl-ACP:malonyl-[acyl-carrier-protein] C-acyltransferase (decarboxylating) (rxn05375_c0), EC 2.3.1.0
   Malonyl-acyl-carrierprotein- + 10-methyl-dodecanoyl-ACP => CO2 + ACP + 12-methyl-3-oxo-tetra-decanoyl-ACP  (cytosol)
   Genes: ATE51_RS08785 and ATE51_RS08225 and ATE51_RS02390

111. 12-methyl-3-oxo-tetra-decanoyl-ACP:NADP+ oxidoreductase (rxn05376_c0), EC 1.1.1.0
   NADPH + H+ + 12-methyl-3-oxo-tetra-decanoyl-ACP <=> NADP + 12-methyl-3-hydroxy-tetra-decanoyl-ACP  (cytosol)
   Genes: ATE51_RS05050 and ATE51_RS08245

112. 12-methyl-3-hydroxy-tetra-decanoyl-ACP hydro-lyase (rxn05377_c0), EC 4.2.1.0
   12-methyl-3-hydroxy-tetra-decanoyl-ACP => H2O + 12-methyl-trans-tetra-dec-2-enoyl-ACP  (cytosol)

113. 12-methyl-trans-tetra-dec-2-enoyl-ACP:NAD+ oxidoreductase (A-specific) (rxn05437_c0), EC 1.3.1.0
   NADH + H+ + 12-methyl-trans-tetra-dec-2-enoyl-ACP => NAD + 12-methyl-tetra-decanoyl-ACP  (cytosol)
   Genes: ATE51_RS01905

114. 12-methyl-tetra-decanoyl-ACP:malonyl-[acyl-carrier-protein] C-acyltransferase (decarboxylating) (rxn05379_c0), EC 2.3.1.0
   Malonyl-acyl-carrierprotein- + 12-methyl-tetra-decanoyl-ACP => CO2 + ACP + 14-methyl-3-oxo-hexa-decanoyl-ACP  (cytosol)
   Genes: ATE51_RS08785 and ATE51_RS08225 and ATE51_RS02390

115. 14-methyl-3-oxo-hexa-decanoyl-ACP:NADP+ oxidoreductase (rxn05380_c0), EC 1.1.1.0
   NADPH + H+ + 14-methyl-3-oxo-hexa-decanoyl-ACP <=> NADP + 14-methyl-3-hydroxy-hexa-decanoyl-ACP  (cytosol)
   Genes: ATE51_RS05050 and ATE51_RS08245

116. 14-methyl-3-hydroxy-hexa-decanoyl-ACP hydro-lyase (rxn05381_c0), EC 4.2.1.0
   14-methyl-3-hydroxy-hexa-decanoyl-ACP => H2O + 14-methyl-trans-hexa-dec-2-enoyl-ACP  (cytosol)

117. 14-methyl-trans-hexa-dec-2-enoyl-ACP:NAD+ oxidoreductase (A-specific) (rxn05438_c0), EC 1.3.1.0
   NADH + H+ + 14-methyl-trans-hexa-dec-2-enoyl-ACP => NAD + 14-methyl-hexa-decanoyl-ACP  (cytosol)
   Genes: ATE51_RS01905

118. DNA replication (rxn13783_c0)
   => DNA replication  (cytosol)
   Genes: ATE51_RS07115 and ATE51_RS11125 and ATE51_RS10955 and ATE51_RS06225 and ATE51_RS11200 and ATE51_RS06100 and ATE51_RS07240 and ATE51_RS05605 and ATE51_RS00005 and ATE51_RS03885 and ATE51_RS00010 and ATE51_RS01800 and ATE51_RS00015 and ATE51_RS05445 and ATE51_RS10945 and ATE51_RS11315 and ATE51_RS00615 and ATE51_RS06680 and ATE51_RS03645 and ATE51_RS11305 and ATE51_RS10630 and ATE51_RS02570 and ATE51_RS03195

119. aminopeptidase (rxn12637_c0), EC 3.4.13.18
   H2O + gly-asp-L <=> Glycine + L-Aspartate  (cytosol)
   Genes: ATE51_RS00550 or ATE51_RS04190

120. Gly-Phe aminopeptidase (rxn12846_c0), EC 3.4.11.2
   H2O + Gly-Phe <=> Glycine + L-Phenylalanine  (cytosol)
   Genes: ATE51_RS00550 or ATE51_RS04190

121. aminopeptidase (rxn12641_c0), EC 3.4.13.18
   H2O + L-alanylglycine <=> Glycine + L-Alanine  (cytosol)
   Genes: ATE51_RS00550 or ATE51_RS04190

122. Gly-Try aminopeptidase (rxn12847_c0), EC 3.4.11.2
   H2O + Gly-Tyr <=> Glycine + L-Tyrosine  (cytosol)
   Genes: ATE51_RS00550 or ATE51_RS04190

123. aminopeptidase (rxn12646_c0), EC 3.4.13.18
   H2O + Gly-Gln <=> Glycine + L-Glutamine  (cytosol)
   Genes: ATE51_RS00550 or ATE51_RS04190

124. Gly-Cys aminopeptidase (rxn12844_c0), EC 3.4.11.2
   H2O + Gly-Cys <=> Glycine + L-Cysteine  (cytosol)
   Genes: ATE51_RS00550 or ATE51_RS04190

125. methionyl aminopeptidase (rxn12634_c0)
   H2O + gly-glu-L <=> L-Glutamate + Glycine  (cytosol)
   Genes: ATE51_RS00550 or ATE51_RS04190

126. 10-Formyltetrahydrofolate:L-glutamate ligase (ADP-forming) (rxn01210_c0), EC 6.3.2.12, 6.3.2.17
   ATP + L-Glutamate + 10-Formyltetrahydrofolate => ADP + Phosphate + H+ + 10-Formyl-THF-L-glutamate  (cytosol)
   Genes: ATE51_RS03560
   KEGG R01654

127. methionyl aminopeptidase (rxn12640_c0)
   H2O + ala-L-glu-L <=> L-Glutamate + L-Alanine  (cytosol)
   Genes: ATE51_RS00550 or ATE51_RS04190

128. 4-Hydroxy-L-glutamate:2-oxoglutarate aminotransferase (rxn02339_c0), EC 2.6.1.23
   2-Oxoglutarate + 4-Hydroxy-L-glutamate <=> L-Glutamate + 4-Hydroxy-2-oxoglutarate  (cytosol)
   Genes: ATE51_RS09740 and ATE51_RS05280
   KEGG R03266

129. methionyl aminopeptidase (rxn12644_c0)
   H2O + ala-L-Thr-L <=> L-Alanine + L-Threonine  (cytosol)
   Genes: ATE51_RS00550 or ATE51_RS04190

130. aminopeptidase (rxn12639_c0), EC 3.4.13.18
   H2O + Ala-Gln <=> L-Alanine + L-Glutamine  (cytosol)
   Genes: ATE51_RS00550 or ATE51_RS04190

131. aminopeptidase (rxn12633_c0), EC 3.4.13.18
   H2O + ala-L-asp-L <=> L-Alanine + L-Aspartate  (cytosol)
   Genes: ATE51_RS00550 or ATE51_RS04190

132. aminopeptidase (rxn12642_c0), EC 3.4.13.18
   H2O + Ala-His <=> L-Alanine + L-Histidine  (cytosol)
   Genes: ATE51_RS00550 or ATE51_RS04190

133. methionyl aminopeptidase (rxn12636_c0)
   H2O + H+ + met-L-ala-L <=> L-Alanine + L-Methionine  (cytosol)
   Genes: ATE51_RS00550 or ATE51_RS04190

134. aminopeptidase (rxn12635_c0), EC 3.4.13.18
   H2O + Gly-Met <=> Glycine + L-Methionine  (cytosol)
   Genes: ATE51_RS00550 or ATE51_RS04190

135. Gly-Leu aminopeptidase (rxn12845_c0), EC 3.4.11.2
   H2O + Gly-Leu <=> Glycine + L-Leucine  (cytosol)
   Genes: ATE51_RS00550 or ATE51_RS04190

136. methionyl aminopeptidase (rxn12645_c0)
   H2O + gly-asn-L <=> Glycine + L-Asparagine  (cytosol)
   Genes: ATE51_RS00550 or ATE51_RS04190

137. Methyltransferase (rxn11944_c0), EC 2.1.1.-
   S-Adenosyl-homocysteine + H+ + 5-Methyltetrahydropteroyltri-L-glutamate <=> S-Adenosyl-L-methionine + Tetrahydropteroyltri-L-glutamate  (cytosol)
   Genes: ATE51_RS03000

138. Spermidine synthase (rxn13085_c0)
   S-Adenosyl-L-methionine + Putrescine => CO2 + 5-Methylthioadenosine + Spermidine  (cytosol)

139. S-Adenosyl-L-methionine hydrolase (rxn00125_c0), EC 3.3.1.2
   H+ + 5-Methylthioadenosine + L-Homoserine => H2O + S-Adenosyl-L-methionine  (cytosol)
   KEGG R00175

140. NAD kinase (dTTP) (rxn10060_c0), EC 2.7.1.23
   NAD + TTP <=> NADP + H+ + dTDP  (cytosol)
   Genes: ATE51_RS05750

141. methionyl aminopeptidase (rxn12638_c0)
   H2O + gly-pro-L => Glycine + L-Proline  (cytosol)
   Genes: ATE51_RS00550 or ATE51_RS04190

142. pyruvate ferredoxin oxidoreductase (rxn05938_c0), EC 1.2.7.1
   CO2 + Acetyl-CoA + H+ + Reducedferredoxin <=> CoA + Pyruvate + Oxidizedferredoxin  (cytosol)
   Genes: ATE51_RS01555

143. 2-Acetolactate pyruvate-lyase (carboxylating) (rxn02185_c0), EC 2.2.1.6
   TPP + ALCTT <=> Pyruvate + 2-Hydroxyethyl-ThPP  (cytosol)
   Genes: ATE51_RS02510 and ATE51_RS02515
   KEGG R03050

144. (S)-2-Aceto-2-hydroxybutanoate pyruvate-lyase (carboxylating) (rxn03194_c0), EC 2.2.1.6
   2-Oxobutyrate + 2-Hydroxyethyl-ThPP <=> TPP + 2-Aceto-2-hydroxybutanoate  (cytosol)
   Genes: ATE51_RS02510 and ATE51_RS02515
   KEGG R04673

145. NCAIR synthetase and NCAIR mutase (rxn05229_c0)
   ATP + H2CO3 + AIR => ADP + Phosphate + H+ + 5'-Phosphoribosyl-4-carboxy-5-aminoimidazole  (cytosol)
   Genes: ATE51_RS05525

146. 14-methyl-trans-pentadec-2-enoyl-ACP:NAD+ oxidoreductase (A-specific) (rxn05450_c0), EC 1.3.1.0
   NADH + H+ + 14-methyl-trans-pentadec-2-enoyl-ACP => NAD + 14-methyl-pentadecanoyl-ACP  (cytosol)
   Genes: ATE51_RS01905

147. 4-amino-5-hydroxymethyl-2-methylpyrimidine synthetase (rxn09997_c0)
   H2O + AIR <=> 0.5 O2 + Phosphate + H+ + Glycolaldehyde + Toxopyrimidine  (cytosol)
   Genes: ATE51_RS08160

148. Acetyl-CoA:carbon-dioxide ligase (ADP-forming) (rxn06673_c0), EC 6.4.1.2
   Acetyl-CoA + Carboxybiotin-carboxyl-carrier protein => Malonyl-CoA + Holo-[carboxylase]  (cytosol)
   Genes: ATE51_RS08220 and ATE51_RS10365
   KEGG R04386

149. 10-methyl-trans-undec-2-enoyl-ACP:NAD+ oxidoreductase (A-specific) (rxn05448_c0), EC 1.3.1.0
   NADH + H+ + 10-methyl-trans-undec-2-enoyl-ACP => NAD + 10-methyl-undecanoyl-ACP  (cytosol)
   Genes: ATE51_RS01905

150. 10-methyl-undecanoyl-ACP:malonyl-[acyl-carrier-protein] C-acyltransferase (decarboxylating) (rxn05425_c0), EC 2.3.1.0
   Malonyl-acyl-carrierprotein- + 10-methyl-undecanoyl-ACP => CO2 + ACP + 12-methyl-3-oxo-tridecanoyl-ACP  (cytosol)
   Genes: ATE51_RS08785 and ATE51_RS08225 and ATE51_RS02390

151. 12-methyl-3-oxo-tridecanoyl-ACP:NADP+ oxidoreductase (rxn05426_c0), EC 1.1.1.0
   NADPH + H+ + 12-methyl-3-oxo-tridecanoyl-ACP <=> NADP + 12-methyl-3-hydroxy-tridecanoyl-ACP  (cytosol)
   Genes: ATE51_RS05050 and ATE51_RS08245

152. 6-methyl-trans-hept-2-enoyl-ACP:NAD+ oxidoreductase (A-specific) (rxn05446_c0), EC 1.3.1.0
   NADH + H+ + 6-methyl-trans-hept-2-enoyl-ACP => NAD + 6-methyl-heptanoyl-ACP  (cytosol)
   Genes: ATE51_RS01905

153. 6-methyl-heptanoyl-ACP:malonyl-[acyl-carrier-protein] C-acyltransferase (decarboxylating) (rxn05417_c0), EC 2.3.1.0
   Malonyl-acyl-carrierprotein- + 6-methyl-heptanoyl-ACP => CO2 + ACP + 8-methyl-3-oxo-nonanoyl-ACP  (cytosol)
   Genes: ATE51_RS08785 and ATE51_RS08225 and ATE51_RS02390

154. 8-methyl-3-oxo-nonanoyl-ACP:NADP+ oxidoreductase (rxn05418_c0), EC 1.1.1.0
   NADPH + H+ + 8-methyl-3-oxo-nonanoyl-ACP <=> NADP + 8-methyl-3-hydroxy-nonanoyl-ACP  (cytosol)
   Genes: ATE51_RS05050 and ATE51_RS08245

155. guanylate kinase (GMP:dATP) (rxn09562_c0)
   H+ + dATP + GMP <=> GDP + dADP  (cytosol)
   Genes: ATE51_RS03120

156. RNA transcription (rxn13784_c0)
   => RNA transcription  (cytosol)
   Genes: ATE51_RS08125 and ATE51_RS00630 and ATE51_RS04030 and ATE51_RS05470 and ATE51_RS05130 and ATE51_RS08010 and ATE51_RS04655 and ATE51_RS00900 and ATE51_RS05985 and ATE51_RS08005

157. Ferrocytochrome-c:oxygen oxidoreductase (rxn00058_c0), EC 1.7.2.1, 1.9.3.1
   O2 + 4 H+ + 4 Cytochrome c2+ <=> 2 H2O + 4 Cytochrome c3+  (cytosol)
   Genes: ATE51_RS01490 or ATE51_RS01485 or ATE51_RS01480 or ATE51_RS01475
   KEGG R00081

158. aminopeptidase (rxn12643_c0), EC 3.4.13.18
   H2O + Ala-Leu => L-Alanine + L-Leucine  (cytosol)
   Genes: ATE51_RS00550 or ATE51_RS04190

159. Protein biosynthesis (rxn13782_c0)
   => Protein biosynthesis  (cytosol)
   Genes: ATE51_RS05075 and ATE51_RS08425 and ATE51_RS09535 and ATE51_RS03095 and ATE51_RS05465 and ATE51_RS03650 and ATE51_RS00905 and ATE51_RS08440 and ATE51_RS05215 and ATE51_RS08175 and ATE51_RS02775 and ATE51_RS04345 and ATE51_RS10650 and ATE51_RS10655 and ATE51_RS10720 and ATE51_RS09530 and ATE51_RS10730 and ATE51_RS04660 and ATE51_RS04350 and ATE51_RS08775 and ATE51_RS10725 and ATE51_RS10665 and ATE51_RS10740 and ATE51_RS10675 and ATE51_RS08020 and ATE51_RS00920 and ATE51_RS03700 and ATE51_RS09765 and ATE51_RS03640 and ATE51_RS07875 and ATE51_RS01540 and ATE51_RS05485 and ATE51_RS08025 and ATE51_RS10705 and ATE51_RS03130 and ATE51_RS08015 and ATE51_RS00910 and ATE51_RS05755 and ATE51_RS05660 and ATE51_RS10520 and ATE51_RS04470 and ATE51_RS00470 and ATE51_RS03020 and ATE51_RS05515 and ATE51_RS08580 and ATE51_RS07950 and ATE51_RS10690 and ATE51_RS10680 and ATE51_RS01535 and ATE51_RS04885 and ATE51_RS09640 and ATE51_RS06000 and ATE51_RS00475 and ATE51_RS08490 and ATE51_RS10710 and ATE51_RS08485 and ATE51_RS08050 and ATE51_RS10695 and ATE51_RS07945 and ATE51_RS10645 and ATE51_RS10715 and ATE51_RS00915 and ATE51_RS10735 and ATE51_RS00895 and ATE51_RS05265 and ATE51_RS10660 and ATE51_RS03705 and ATE51_RS03545 and ATE51_RS02455 and ATE51_RS10670 and ATE51_RS10685 and ATE51_RS01665 and ATE51_RS00820 and ATE51_RS10700

160. Adenosine 3',5'-bisphosphate 3'-phosphohydrolase (rxn00137_c0), EC 3.1.3.7
   H2O + Adenosine 3-5-bisphosphate => Phosphate + AMP  (cytosol)
   Genes: ATE51_RS01735 and ATE51_RS10610
   KEGG R00188

161. citrate oxaloacetate-lyase (forming acetate from the pro-S carboxymethyl group of citrate) (rxn00265_c0), EC 4.1.3.6
   Citrate <=> Acetate + Oxaloacetate  (cytosol)
   Genes: ATE51_RS08200
   KEGG R00362

162. 2-Acetolactate methylmutase (rxn02187_c0), EC 5.4.99.3
   ALCTT <=> 2-Oxo-3-hydroxyisovalerate  (cytosol)
   Genes: ATE51_RS05795
   KEGG R03052

163. 3-Oxooctodecanoyl-ACP:malonyl-[acyl-carrier-protein] C-acyltransferase (decarboxylating) (rxn05460_c0), EC 2.3.1.0
   hexadecanoyl-acp + Malonyl-acyl-carrierprotein- => CO2 + ACP + 3-Oxooctodecanoyl-ACP  (cytosol)
   Genes: ATE51_RS08785 and ATE51_RS08225 and ATE51_RS02390

164. 3-Hydroxyoctodecanoyl-ACP:NADP+ oxidoreductase (rxn05461_c0), EC 1.1.1.0
   NADPH + H+ + 3-Oxooctodecanoyl-ACP <=> NADP + 3-Hydroxyoctodecanoyl-ACP  (cytosol)
   Genes: ATE51_RS05050 and ATE51_RS08245

165. rxn04132 (rxn04132_c0)
   H2O + 5-Hydroxyisourate => CO2 + H+ + (R)-Allantoin  (cytosol)
   KEGG R06063

166. 4-methyl-trans-pent-2-enoyl-ACP:NAD+ oxidoreductase (A-specific) (rxn05445_c0), EC 1.3.1.0
   NADH + H+ + 4-methyl-trans-pent-2-enoyl-ACP => NAD + 4-methyl-pentanoyl-ACP  (cytosol)
   Genes: ATE51_RS01905

167. 4-methyl-pentanoyl-ACP:malonyl-[acyl-carrier-protein] C-acyltransferase (decarboxylating) (rxn05413_c0), EC 2.3.1.0
   Malonyl-acyl-carrierprotein- + 4-methyl-pentanoyl-ACP => CO2 + ACP + 6-methyl-3-oxo-heptanoyl-ACP  (cytosol)
   Genes: ATE51_RS08785 and ATE51_RS08225 and ATE51_RS02390

168. 6-methyl-3-oxo-heptanoyl-ACP:NADP+ oxidoreductase (rxn05414_c0), EC 1.1.1.0
   NADPH + H+ + 6-methyl-3-oxo-heptanoyl-ACP <=> NADP + 6-methyl-3-hydroxy-heptanoyl-ACP  (cytosol)
   Genes: ATE51_RS05050 and ATE51_RS08245

169. 12-methyl-trans-tridec-2-enoyl-ACP:NAD+ oxidoreductase (A-specific) (rxn05449_c0), EC 1.3.1.0
   NADH + H+ + 12-methyl-trans-tridec-2-enoyl-ACP => NAD + 12-methyl-tridecanoyl-ACP  (cytosol)
   Genes: ATE51_RS01905

170. 12-methyl-tridecanoyl-ACP:malonyl-[acyl-carrier-protein] C-acyltransferase (decarboxylating) (rxn05429_c0), EC 2.3.1.0
   Malonyl-acyl-carrierprotein- + 12-methyl-tridecanoyl-ACP => CO2 + ACP + 14-methyl-3-oxo-pentadecanoyl-ACP  (cytosol)
   Genes: ATE51_RS08785 and ATE51_RS08225 and ATE51_RS02390

171. 14-methyl-3-oxo-pentadecanoyl-ACP:NADP+ oxidoreductase (rxn05430_c0), EC 1.1.1.0
   NADPH + H+ + 14-methyl-3-oxo-pentadecanoyl-ACP <=> NADP + 14-methyl-3-hydroxy-pentadecanoyl-ACP  (cytosol)
   Genes: ATE51_RS05050 and ATE51_RS08245

172. glycerol-3-phosphate: acyl-coa acyltransferase (16:0) (rxn10202_c0), EC 2.3.1.15
   H+ + Glycerol-3-phosphate + Palmitoyl-CoA => CoA + 1-hexadecanoyl-sn-glycerol 3-phosphate  (cytosol)
   Genes: ATE51_RS08780 and ATE51_RS08640

173. palmitoyl-1-acylglycerol-3-phosphate O-acyltransferase (rxn10211_c0), EC 2.3.1.51
   Palmitoyl-CoA + 1-hexadecanoyl-sn-glycerol 3-phosphate => CoA + 1,2-dihexadecanoyl-sn-glycerol 3-phosphate  (cytosol)
   Genes: ATE51_RS07825

174. D-glucose-6-phosphate aldose-ketose-isomerase (rxn00558_c0), EC 5.3.1.9
   D-glucose-6-phosphate <=> D-fructose-6-phosphate  (cytosol)
   Genes: ATE51_RS01265
   KEGG R00771

175. 8-methyl-trans-non-2-enoyl-ACP:NAD+ oxidoreductase (A-specific) (rxn05447_c0), EC 1.3.1.0
   NADH + H+ + 8-methyl-trans-non-2-enoyl-ACP => NAD + 8-methyl-nonanoyl-ACP  (cytosol)
   Genes: ATE51_RS01905

176. 8-methyl-nonanoyl-ACP:malonyl-[acyl-carrier-protein] C-acyltransferase (decarboxylating) (rxn05421_c0), EC 2.3.1.0
   Malonyl-acyl-carrierprotein- + 8-methyl-nonanoyl-ACP => CO2 + ACP + 10-methyl-3-oxo-undecanoyl-ACP  (cytosol)
   Genes: ATE51_RS08785 and ATE51_RS08225 and ATE51_RS02390

177. 10-methyl-3-oxo-undecanoyl-ACP:NADP+ oxidoreductase (rxn05422_c0), EC 1.1.1.0
   NADPH + H+ + 10-methyl-3-oxo-undecanoyl-ACP <=> NADP + 10-methyl-3-hydroxy-undecanoyl-ACP  (cytosol)
   Genes: ATE51_RS05050 and ATE51_RS08245

178. rxn04133 (rxn04133_c0)
   H2O + 5-Hydroxyisourate => CO2 + H+ + Allantoin  (cytosol)
   KEGG R06064

179. Acetamide amidohydrolase (rxn00231_c0), EC 3.5.1.4
   H2O + Acetamide => NH3 + Acetate  (cytosol)
   Genes: ATE51_RS02975 and ATE51_RS04595
   KEGG R00321

180. protein-dithiol:NADP+ oxidoreductase (rxn06526_c0), EC 1.8.1.8
   NADP + Protein dithiol <=> NADPH + H+ + Protein disulfide  (cytosol)
   Genes: ATE51_RS05925
   KEGG R03914

181. Cystathionine L-homocysteine-lyase (deaminating) (rxn00950_c0), EC 4.4.1.8
   H2O + Cystathionine => NH3 + Pyruvate + Homocysteine  (cytosol)
   Genes: ATE51_RS01935
   KEGG R01285

182. trans-Octodec-2-enoyl-ACP:NAD+ oxidoreductase (A-specific) (rxn05464_c0), EC 1.3.1.0
   NADH + H+ + trans-Octodec-2-enoyl-ACP => NAD + Octodecanoyl-ACP  (cytosol)
   Genes: ATE51_RS01905

183. 2-octaprenyl-6-methoxyphenol hydroxylase (rxn12224_c0)
   O2 + 2-Octaprenyl-6-methoxyphenol => H2O + 2-Octaprenyl-6-methoxy-1,4-benzoquinone  (cytosol)

184. menaquinone biosynthesis protein-related (rxn04675_c0), EC 2.5.1.64, 4.1.1.71, 4.1.3.-
   2-Oxoglutarate + H+ + Isochorismate => CO2 + Pyruvate + SHCHC  (cytosol)

185. rxn12008 (rxn12008_c0), EC 2.5.1.-
   Isopentenyldiphosphate + all-trans-Heptaprenyl diphosphate => PPi + H+ + Farnesylfarnesylgeraniol  (cytosol)
   KEGG R05611

186. 2-octaprenylphenol hydroxylase (rxn12225_c0)
   O2 + 2 2-Octaprenylphenol => 2 2-Octaprenyl-6-hydroxyphenol  (cytosol)

187. 4-hydroxy-benzyl-alcohol dehydrogenase (rxn12239_c0)
   NAD + 4-Hydroxy-benzylalcohol => NADH + H+ + p-Hydroxybenzaldehyde  (cytosol)

188. stearoyl-cardiolipin synthase (rxn10336_c0)
   2 Phosphatidylglycerol dioctadecanoyl => Glycerol + Stearoylcardiolipin (B. subtilis)  (cytosol)

189. peptide-methionine:thioredoxin-disulfide S-oxidoreductase (rxn07438_c0), EC 1.8.4.12
   H2O + trdox + Peptide-L-methionine <=> trdrd + Peptide-L-methionine (R)-S-oxide  (cytosol)
   Genes: ATE51_RS03430
   KEGG R07607

190. hydrogen peroxide reductase (thioredoxin) (rxn09296_c0), EC 1.11.1.-
   H2O2 + trdrd => 2 H2O + trdox  (cytosol)
   Genes: ATE51_RS09725